Inositol phosphate metabolism in Helicobacter pylori HP116Bi
Subsystem of AGORA2 Helicobacter pylori HP116Bi, a genome-scale metabolic model of Helicobacter pylori HP116Bi, version 2.01. It holds 3 reactions and 4 genes.
Reactions are grouped by the subsystem they have in other AGORA2 strains.

- ATP + 1D-myo-inositol 1,4,5-trisphosphate(6-) => ADP + H+ + 1D-myo-inositol 1,3,4,5-tetrakisphosphate(8-) in the cytoplasm. Inositol-1, 4, 5-Trisphosphate 3-Kinase, encoded by WP_001980787.1 or HMPREF1437_RS03325. MetaNetX MNXR101564.
- H2O + myo-inositol hexakisphosphate(12-) <=> myo-inositol 1,3,4,5,6-pentakisphosphate(10-) + phosphate in the cytoplasm. myo-Inositol-hexakisphosphate 6-phosphohydrolase, encoded by HMPREF1437_RS09295.
- ATP + 1-phosphatidyl-1D-myo-inositol 4-phosphate(3-) <=> ADP + H+ + phosphatidylinositol 4,5-bisphosphate in the cytoplasm. ATP:1-phosphatidyl-1D-myo-inositol-4-phosphate 5-phosphotransferase, encoded by WP_001981591.1.

Genes: WP_001980787.1, HMPREF1437_RS03325, HMPREF1437_RS09295, WP_001981591.1